One subsystem of Lactobacillus fermentum IFO 3956 (Tjmoutinho/Lactobacillus), a genome-scale metabolic model of Limosilactobacillus fermentum IFO 3956: 8 reactions and 8 genes.
The model file names no subsystems; reactions are grouped by the subsystem or pathway that their identifiers have in BiGG, VMH, KEGG or MetaCyc, so a group may be only a fragment of its pathway.

- H2O + Nicotinamide → NH3 + Niacin in the cytosol. Nicotinamide amidohydrolase (EC 3.5.1.19, 3.5.1.4), encoded by 334390_._5_._peg_._1516.
- PPi + Nicotinate ribonucleotide ⇌ PRPP + Niacin in the cytosol. Nicotinate D-ribonucleotide:diphosphate phosphoribosyltransferase (EC 2.4.2.11), encoded by 334390_._5_._peg_._1517 or 334390_._5_._peg_._274.
- H+ + PRPP + Quinolinate → CO2 + PPi + Nicotinate ribonucleotide in the cytosol. Nicotinate-nucleotide:pyrophosphate phosphoribosyltransferase (carboxylating) (EC 2.4.2.19), encoded by 334390_._5_._peg_._1624.
- ATP + Nicotinate ribonucleotide ⇌ PPi + Deamido-NAD in the cytosol. ATP:nicotinamide-nucleotide adenylyltransferase (EC 2.7.7.1, 2.7.7.18), encoded by 334390_._5_._peg_._1428 or 334390_._5_._peg_._1428.
- ATP + NH3 + Deamido-NAD → NAD + PPi + AMP + 2 H+ in the cytosol. deamido-NAD+:ammonia ligase (AMP-forming) (EC 6.3.1.5, 6.3.5.1), encoded by 334390_._5_._peg_._275.
- ATP + N-Ribosylnicotinamide ⇌ ADP + H+ + Nicotinamide ribonucleotide in the cytosol. ATP:N-ribosylnicotinamide 5'-phosphotransferase (EC 2.7.1.22), encoded by 334390_._5_._peg_._798.
- ATP + Nicotinamide ribonucleotide ⇌ NAD + PPi in the cytosol. ATP:nicotinamide-nucleotide adenylyltransferase (EC 2.7.7.1, 2.7.7.18), encoded by 334390_._5_._peg_._1428.
- ATP + NAD ⇌ NADP + ADP + H+ in the cytosol. ATP:NAD+ 2'-phosphotransferase (EC 2.7.1.23), encoded by 334390_._5_._peg_._606.

Subsystem: Nicotinate and nicotinamide metabolism